1305849.3 (emmamglass/Bacterial_Pathogens_GENRE_Database): Pyruvate metabolism
Organism: Enterococcus faecium Aus0085
12 reactions and 22 genes.
The model file names no subsystems; reactions are grouped by the subsystem or pathway that their identifiers have in BiGG, VMH, KEGG or MetaCyc, so a group may be only a fragment of its pathway.
The model names genes by KEGG entries, such as efau:EFAU085_p1083. These are probably homologs, not this organism's own genes.

1. 'malic' enzyme (rxn37872_c), EC 1.1.1.38, 1.1.1.39
   L-Malate + NAD <=> NADH + CO2 + Pyruvate  (cytosol)
   Genes: efau:EFAU085_p1083 or cac:CA_C1596

2. D-Lactate Dehydrogenase (rxn34235_c), EC 1.1.1.28
   D-Lactate + NAD <=> NADH + Pyruvate + H+  (cytosol)
   Genes: cac:CA_C1543 or efc:EFAU004_01137

3. Pyruvate Formate Lyase (rxn34258_c), EC 2.3.1.54
   CoA + Pyruvate <=> Acetyl-CoA + Formate  (cytosol)
   Genes: efc:EFAU004_01169

4. Acetyl Adenylate:Coa Acetyltransferase (rxn33484_c), EC 6.2.1.1
   CoA + Acetyl adenylate <=> AMP + Acetyl-CoA + H+  (cytosol)
   Genes: llm:llmg_0627 or tsc:TSC_c07440

5. NTP:pyruvate O2-phosphotransferase (rxn01667_c), EC 2.7.1.40
   NTP + Pyruvate <=> NDP + Phosphoenolpyruvate + H+  (cytosol)
   Genes: efc:EFAU004_01291

6. Pyruvate:oxygen 2-oxidoreductase (phosphorylating) (rxn00152_c), EC 1.2.3.3
   O2 + Phosphate + Pyruvate + H+ => Acetylphosphate + CO2 + H2O2  (cytosol)
   Genes: efc:EFAU004_00025

7. Acylphosphatase (rxn34196_c), EC 3.6.1.7
   H2O + Acetylphosphate => Phosphate + Acetate + H+  (cytosol)
   Genes: efc:EFAU004_01940

8. ATP:acetate adenylyltransferase (rxn32413_c), EC 6.2.1.1
   ATP + Acetate => Acetyl adenylate + PPi  (cytosol)
   Genes: llm:llmg_0627 or tsc:TSC_c07440

9. (S)-Lactate:oxygen 2-oxidoreductase(decarboxylating) (rxn00229_c), EC 1.13.12.4
   L-Lactate + O2 => H2O + CO2 + Acetate  (cytosol)
   Genes: spae:E2C16_10890

10. (R)-S-Lactoylglutathione methylglyoxal-lyase (isomerizing) (rxn38132_c), EC 4.4.1.5
   (R)-S-Lactoylglutathione <=> 2-Oxopropanal + GSH  (cytosol)
   Genes: efc:EFAU004_01560 or efc:EFAU004_02088 or efc:EFAU004_01828 or ara:Arad_4048 or efc:EFAU004_00364

11. Glyoxalase Ii (rxn33079_c), EC 3.1.2.6
   H2O + (R)-S-Lactoylglutathione <=> GSH + H+ + D-Lactate  (cytosol)
   Genes: cbn:CbC4_1067 or efc:EFAU004_01065 or erm:EYR00_07515 or myg:ASO20_01050 or phx:KGNDJEFE_00345

12. (R)-Lactate Hydro-Lyase (rxn08659_c), EC 4.2.1.130
   H2O + 2-Oxopropanal => H+ + D-Lactate  (cytosol)
   Genes: amyc:CU254_23335

Genes: efau:EFAU085_p1083, cac:CA_C1596, cac:CA_C1543, efc:EFAU004_01137, spae:E2C16_10890, efc:EFAU004_01560, efc:EFAU004_02088, efc:EFAU004_01828, ara:Arad_4048, efc:EFAU004_00364, cbn:CbC4_1067, efc:EFAU004_01065, erm:EYR00_07515, myg:ASO20_01050, phx:KGNDJEFE_00345, llm:llmg_0627, tsc:TSC_c07440, efc:EFAU004_01940, amyc:CU254_23335, efc:EFAU004_01169, efc:EFAU004_01291, efc:EFAU004_00025